One subsystem of AGORA2 Salmonella enterica subsp houtenae str ATCC BAA 1581, a genome-scale metabolic model of Salmonella enterica subsp houtenae str ATCC BAA 1581, version 2.01: 82 reactions and 65 genes.

1. 2,3-Cyclic UMP 3-nucleotidohydrolase, EC 3.1.4.16
   2,3-cyclic UMP(1-) + H2O => 3-UMP(2-) + H+  (cytosol)
   Genes: SEHO0A_RS26715 or SEHO0A_RS29740 or WP_000589372.1

2. 2,3-Cyclic CMP 3-nucleotidohydrolase, EC 3.1.4.16
   2,3-Cyclic CMP + H2O => 3-cmp + H+  (cytosol)
   Genes: WP_000589372.1 or SEHO0A_RS26715 or SEHO0A_RS29740

3. 2,3-Cyclic AMP 3-nucleotidohydrolase, EC 3.1.4.16
   2,3-Cyclic AMP + H2O => 3-AMP(2-) + H+  (cytosol)
   Genes: WP_000589372.1 or SEHO0A_RS29740 or SEHO0A_RS26715

4. 2,3-Cyclic GMP 3-nucleotidohydrolase, EC 3.1.4.16
   2,3-Cyclic GMP + H2O => 3-GMP + H+  (cytosol)
   Genes: SEHO0A_RS26715 or SEHO0A_RS29740 or WP_000589372.1

5. Adenylate Kinase, EC 2.7.4.3
   AMP + ATP <=> 2 ADP  (cytosol)
   Genes: 523831.5.442_17.peg

6. adenylate kinase (Inorganic triphosphate), EC 2.7.4.3
   AMP + triphosphate(5-) <=> ADP + Diphosphate  (cytosol)
   Genes: WP_001220232.1 or SEHO0A_RS09025

7. Adentylate Kinase (GTP), EC 2.7.4.10, 2.7.4.4
   AMP + GTP <=> ADP + GDP  (cytosol)
   Genes: 523831.5.442_17.peg

8. Adenylate Cyclase, EC 4.6.1.1
   ATP => 3,5-cyclic AMP(1-) + Diphosphate  (cytosol)
   Genes: (WP_000281709.1 or SEHO0A_RS21350 or SEHO0A_RS24565) or (WP_000281709.1 or SEHO0A_RS24565 or SEHO0A_RS21350)

9. 3, 5-Cyclic-Nucleotide Phosphodiesterase, EC 3.1.4.17, 3.1.4.53
   3,5-cyclic AMP(1-) + H2O => AMP + H+  (cytosol)
   Genes: SEHO0A_RS21265

10. ADPribose Diphosphatase, EC 3.6.1.13
   ADPribose + H2O => AMP + 2 H+ + alpha-D-Ribose 5-phosphate  (cytosol)
   Genes: SEHO0A_RS21275

11. Ap4A hydrolase, EC 3.6.1.41
   P(1),P(4)-bis(5-adenosyl) tetraphosphate(4-) + H2O => 2 ADP + 2 H+  (cytosol)
   Genes: SEHO0A_RS07365

12. 3, 5-Bisphosphate Nucleotidase, EC 3.1.3.7, 3.1.3.97
   H2O + adenosine 3,5-bismonophosphate(4-) => AMP + phosphate  (cytosol)
   Genes: SEHO0A_RS26720

13. 3,5-Cyclic-nucleotide 5-nucleotidohydrolase
   3,5-Cyclic nucleotide + H2O <=> Nucleoside 5-phosphate  (cytosol)
   Genes: SEHO0A_RS21265

14. ATPcytidine 5-Phosphotransferase, EC 2.7.1.213, 2.7.1.48
   ATP + Cytidine => ADP + CMP + H+  (cytosol)
   Genes: SEHO0A_RS16695 or WP_000132083.1 or (WP_000806775.1 or SEHO0A_RS20220)

15. cytidine kinase (GTP), EC 2.7.1.213, 2.7.1.48
   Cytidine + GTP => CMP + GDP + H+  (cytosol)
   Genes: SEHO0A_RS16695 or WP_000132083.1 or (WP_000806775.1 or SEHO0A_RS20220)

16. Cytidylate Kinase (CMP), EC 2.7.4.14, 2.7.4.25
   ATP + CMP <=> ADP + CDP  (cytosol)
   Genes: WP_000125003.1 or SEHO0A_RS11085

17. adenylate kinase (CTP)
   AMP + CTP <=> ADP + CDP  (cytosol)
   Genes: 523831.5.442_17.peg

18. Nucleoside-Diphosphate Kinase (ATP:CDP), EC 2.7.4.6
   ATP + CDP <=> ADP + CTP  (cytosol)
   Genes: SEHO0A_RS18780 or WP_000963847.1

19. dCTP deaminase, EC 3.5.4.13
   CTP + H2O + H+ => Ammonium + UTP  (cytosol)
   Genes: WP_001234784.1 or SEHO0A_RS16690

20. CTP Synthase (NH3), EC 6.3.4.2
   ATP + Ammonium + UTP => ADP + CTP + 2 H+ + phosphate  (cytosol)
   Genes: SEHO0A_RS20125 or (SEHO0A_RS21755 or WP_000207659.1)

21. ribonucleoside-triphosphate reductase (CTP), EC 1.17.4.2
   CTP + Reduced thioredoxin => dCTP + H2O + Oxidized thioredoxin  (cytosol)
   Genes: SEHO0A_RS26885

22. adenylate kinase (dCTP)
   AMP + dCTP <=> ADP + dCDP  (cytosol)
   Genes: 523831.5.442_17.peg

23. Cytidylate Kinase (dCMP), EC 2.7.4.13, 2.7.4.14, 2.7.4.25
   ATP + dCMP <=> ADP + dCDP  (cytosol)
   Genes: WP_000125003.1 or SEHO0A_RS11085

24. Nucleoside-Diphosphate Kinase (ATP:dCDP), EC 2.7.4.6
   ATP + dCDP <=> ADP + dCTP  (cytosol)
   Genes: SEHO0A_RS18780 or WP_000963847.1

25. dCTP deaminase, EC 3.5.4.13
   dCTP + H2O + H+ => dUTP + Ammonium  (cytosol)
   Genes: SEHO0A_RS16690 or WP_001234784.1

26. adenylate kinase (dUTP)
   AMP + dUTP <=> ADP + dUDP  (cytosol)
   Genes: 523831.5.442_17.peg

27. Nucleoside-Diphosphate Kinase (ATP:dUDP), EC 2.7.4.6
   ATP + dUDP <=> ADP + dUTP  (cytosol)
   Genes: SEHO0A_RS18780 or WP_000963847.1

28. ATP:dUMP Phosphotransferase, EC 3.2.1.18
   ATP + dUMP <=> ADP + dUDP  (cytosol)
   Genes: WP_000046966.1 or SEHO0A_RS23660

29. UTPcytidine 5-phosphotransferase, EC 2.7.1.48
   Cytidine + UTP => CMP + H+ + UDP  (cytosol)
   Genes: SEHO0A_RS16695 or WP_000132083.1 or (WP_000806775.1 or SEHO0A_RS20220)

30. Nucleoside-Diphosphate Kinase (ATP:UDP), EC 2.7.4.6
   ATP + UDP <=> ADP + UTP  (cytosol)
   Genes: 523831.5.2620_16.peg

31. ribonucleoside-triphosphate reductase (UTP), EC 1.17.4.2
   Reduced thioredoxin + UTP => dUTP + H2O + Oxidized thioredoxin  (cytosol)
   Genes: SEHO0A_RS26885

32. Uridine triphosphate:AMP phosphotransferase, EC 2.7.4.10
   AMP + UTP <=> ADP + UDP  (cytosol)
   Genes: 523831.5.442_17.peg

33. Ribonucleoside-Diphosphate Reductase (CDP), EC 1.17.4.1
   CDP + Reduced thioredoxin => dCDP + H2O + Oxidized thioredoxin  (cytosol)
   Genes: SEHO0A_RS17600 or (SEHO0A_RS19450 and SEHO0A_RS19455 and SEHO0A_RS19445) or SEHO0A_RS17595

34. Deoxyguanylate Kinase (dGMP:ATP), EC 2.7.4.12, 2.7.4.13, 2.7.4.8
   ATP + dGMP <=> ADP + dGDP  (cytosol)
   Genes: (SEHO0A_RS23660 or WP_000046966.1) or (SEHO0A_RS23660 or WP_000046966.1)

35. adenylate kinase (dGTP)
   AMP + dGTP <=> ADP + dGDP  (cytosol)
   Genes: 523831.5.442_17.peg

36. Nucleoside-Diphosphate Kinase (ATP:dGDP), EC 2.7.4.6
   ATP + dGDP <=> ADP + dGTP  (cytosol)
   Genes: SEHO0A_RS18780 or WP_000963847.1

37. Deoxyuridine Kinase (ATP:Deoxyuridine), EC 2.7.1.145, 2.7.1.21
   ATP + Deoxyuridine => ADP + dUMP + H+  (cytosol)
   Genes: (SEHO0A_RS14665 or WP_000068091.1) or WP_000090718.1

38. Thymidylate Synthase, EC 2.1.1.45
   dUMP + 5,10-Methylenetetrahydrofolate => 7,8-Dihydrofolate + dTMP  (cytosol)
   Genes: 523831.5.2958_20.peg

39. DTMP Kinase, EC 2.7.4.12, 2.7.4.13, 2.7.4.9
   ATP + dTMP => ADP + dTDP  (cytosol)
   Genes: SEHO0A_RS11920 or WP_000535404.1

40. adenylate kinase (dTTP)
   AMP + dTTP <=> ADP + dTDP  (cytosol)
   Genes: 523831.5.442_17.peg

41. Nucleoside-Diphosphate Kinase (ATP:dTDP), EC 2.7.4.6
   ATP + dTDP <=> ADP + dTTP  (cytosol)
   Genes: SEHO0A_RS18780 or WP_000963847.1

42. Deoxyuridine Phosphorylase, EC 2.4.2.1, 2.4.2.2, 2.4.2.3, 2.4.2.4
   Deoxyuridine + phosphate <=> 2-Deoxy-D-ribose 1-phosphate + uracil  (cytosol)
   Genes: SEHO0A_RS27505 or WP_000224869.1

43. guanosine-5-triphosphate,3-diphosphate diphosphatase, EC 3.6.1.40
   Guanosine 3-diphosphate 5-triphosphate + H2O => H+ + phosphate + Guanosine 3,5-bis(diphosphate)  (cytosol)
   Genes: SEHO0A_RS24435 or WP_001664807.1

44. guanosine-3,5-bis(diphosphate) 3-diphosphatase, EC 3.1.7.2
   H2O + Guanosine 3,5-bis(diphosphate) => GDP + Diphosphate  (cytosol)
   Genes: SEHO0A_RS23670 or SEHO0A_RS20135

45. Inosine hydrolase, EC 3.2.2.8
   H2O + Inosine => Hypoxanthine + D-ribose  (cytosol)
   Genes: SEHO0A_RS07235

46. Nucleoside-Diphosphate Kinase (ATP:GDP), EC 2.7.4.6
   ATP + GDP <=> ADP + GTP  (cytosol)
   Genes: SEHO0A_RS18780 or WP_000963847.1

47. Nucleoside-Diphosphate Kinase (ATP:DIDP), EC 2.7.4.6
   ATP + dIDP <=> ADP + dITP(4-)  (cytosol)
   Genes: WP_000963847.1

48. ATP:nucleoside-phosphate phosphotransferase
   ATP + Nucleoside phosphate <=> ADP + Nucleoside diphosphate  (cytosol)
   Genes: WP_000046966.1 or SEHO0A_RS23660

49. 5-Nucleotidase (dAMP), EC 3.1.3.5, 3.1.3.89
   dAMP(2-) + H2O => 2-deoxyadenosine + phosphate  (cytosol)
   Genes: SEHO0A_RS25400 or WP_024134694.1 or SEHO0A_RS09055 or SEHO0A_RS07170

50. Deoxyadenosine Deaminase, EC 3.5.4.4
   2-deoxyadenosine + H2O + H+ => Deoxyinosine + Ammonium  (cytosol)
   Genes: SEHO0A_RS13180 or WP_000565575.1

51. 5-Nucleotidase (AMP), EC 3.1.3.5
   AMP + H2O => Adenosine + phosphate  (cytosol)
   Genes: WP_024134694.1 or SEHO0A_RS25400 or SEHO0A_RS09055 or SEHO0A_RS07170

52. Adenosine Kinase, EC 2.7.1.20, 2.7.1.74
   Adenosine + ATP => ADP + AMP + H+  (cytosol)
   Genes: WP_001270915.1 or SEHO0A_RS07640

53. Purine-Nucleoside Phosphorylase (Adenosine), EC 2.4.2.1
   Adenosine + phosphate <=> Adenine + alpha-D-Ribose 1-phosphate  (cytosol)
   Genes: SEHO0A_RS27505 or WP_000224869.1

54. Purine-Nucleoside Phosphorylase (Xanthosine), EC 2.4.2.-, 2.4.2.1
   phosphate + xanthosine <=> alpha-D-Ribose 1-phosphate + Xanthine  (cytosol)
   Genes: SEHO0A_RS27505 or WP_000224869.1

55. 5-Nucleotidase (dGMP), EC 3.1.3.5, 3.1.3.89
   dGMP + H2O => Deoxyguanosine + phosphate  (cytosol)
   Genes: SEHO0A_RS09055 or SEHO0A_RS25400 or WP_024134694.1 or SEHO0A_RS07170

56. 3, 5-Cyclic-Nucleotide Phosphodiesterase, EC 3.1.4.17, 3.1.4.35
   3,5-cyclic GMP(1-) + H2O => GMP + H+  (cytosol)
   Genes: SEHO0A_RS21265

57. Guanylate Kinase (GMP:ATP), EC 2.7.4.8
   ATP + GMP <=> ADP + GDP  (cytosol)
   Genes: (SEHO0A_RS23660 or WP_000046966.1) or (SEHO0A_RS23660 or WP_000046966.1)

58. guanylate kinase (GMPdATP), EC 2.7.4.8
   dATP + GMP <=> dADP + GDP  (cytosol)
   Genes: WP_000046966.1 or SEHO0A_RS23660

59. adenylate kinase (dATP)
   AMP + dATP <=> ADP + dADP  (cytosol)
   Genes: 523831.5.442_17.peg

60. Nucleoside-Diphosphate Kinase (ATP:dADP), EC 2.7.4.6
   ATP + dADP <=> ADP + dATP  (cytosol)
   Genes: SEHO0A_RS18780 or WP_000963847.1

61. ATP:AMP Phosphotransferase Ec:2.7.4.11
   ATP + dAMP(2-) <=> ADP + dADP  (cytosol)
   Genes: WP_001220232.1 or SEHO0A_RS09025

62. GMP Reductase, EC 1.7.1.7
   GMP + 2 H+ + NADPH => IMP + NADP+ + Ammonium  (cytosol)
   Genes: 523831.5.135.peg

63. Adenylosuccinate Synthase, EC 6.3.4.4
   L-aspartate + GTP + IMP => N6-(1,2-Dicarboxyethyl)-AMP + GDP + 2 H+ + phosphate  (cytosol)
   Genes: 523831.5.4316.peg

64. IMP Dehydrogenase, EC 1.1.1.205
   H2O + IMP + NAD+ => H+ + NADH + Xanthosine 5-phosphate  (cytosol)
   Genes: 523831.5.2607_19.peg

65. GMP Synthase, EC 6.3.5.2
   ATP + L-glutamine + H2O + Xanthosine 5-phosphate => AMP + L-glutamate + GMP + 2 H+ + Diphosphate  (cytosol)
   Genes: 523831.5.2608_17.peg

66. 5-Nucleotidase (GMP), EC 3.1.3.5
   GMP + H2O => Guanosine + phosphate  (cytosol)
   Genes: SEHO0A_RS09055 or SEHO0A_RS25400 or WP_024134694.1 or SEHO0A_RS07170

67. Guanosine ribohydrolase, EC 3.2.2.1
   Guanosine + H2O => Guanine + D-ribose  (cytosol)
   Genes: SEHO0A_RS07235

68. guanosine kinase, EC 2.7.1.73
   ATP + Guanosine => ADP + GMP + H+  (cytosol)
   Genes: SEHO0A_RS09040

69. Guanosine Aminohydrolase, EC 3.5.4.15
   Guanosine + H2O + H+ <=> Ammonium + xanthosine  (cytosol)
   Genes: SEHO0A_RS16490

70. Xanthosine hydrolase, EC 3.2.2.8
   H2O + xanthosine => D-ribose + Xanthine  (cytosol)
   Genes: SEHO0A_RS07235

71. 5-Nucleotidase (XMP), EC 3.1.3.5
   H2O + Xanthosine 5-phosphate => phosphate + xanthosine  (cytosol)
   Genes: SEHO0A_RS07170 or WP_024134694.1 or SEHO0A_RS25400 or SEHO0A_RS09055

72. Ribonucleoside-Diphosphate Reductase (ADP), EC 1.17.4.1
   ADP + Reduced thioredoxin => dADP + H2O + Oxidized thioredoxin  (cytosol)
   Genes: SEHO0A_RS17600 or (SEHO0A_RS19445 and SEHO0A_RS19455 and SEHO0A_RS19450) or SEHO0A_RS17595

73. Ribonucleoside-Diphosphate Reductase (GDP), EC 1.17.4.1
   GDP + Reduced thioredoxin => dGDP + H2O + Oxidized thioredoxin  (cytosol)
   Genes: SEHO0A_RS17600 or (SEHO0A_RS19450 and SEHO0A_RS19455 and SEHO0A_RS19445) or SEHO0A_RS17595

74. Ribonucleoside-Diphosphate Reductase (UDP), EC 1.17.4.1
   Reduced thioredoxin + UDP => dUDP + H2O + Oxidized thioredoxin  (cytosol)
   Genes: SEHO0A_RS17600 or (SEHO0A_RS19450 and SEHO0A_RS19445 and SEHO0A_RS19455) or SEHO0A_RS17595

75. ribonucleoside-triphosphate reductase (ATP), EC 1.17.4.2
   ATP + Reduced thioredoxin => dATP + H2O + Oxidized thioredoxin  (cytosol)
   Genes: SEHO0A_RS26885

76. ribonucleoside-triphosphate reductase (GTP), EC 1.17.4.2
   GTP + Reduced thioredoxin => dGTP + H2O + Oxidized thioredoxin  (cytosol)
   Genes: SEHO0A_RS26885

77. Sulfate Adenylyltransferase, EC 2.7.7.4
   ATP + H+ + sulfate => 5-adenylyl sulfate(2-) + Diphosphate  (cytosol)
   Genes: 523831.5.2886_9.peg or 523831.5.2887_10.peg

78. Adenylyl-Sulfate Kinase, EC 2.7.1.25
   5-adenylyl sulfate(2-) + ATP => ADP + H+ + Phosphoadenosine phosphosulfate  (cytosol)
   Genes: 523831.5.2885.peg

79. Thymidine Kinase (ATP:Thymidine), EC 2.7.1.145, 2.7.1.21
   ATP + Thymidine => ADP + dTMP + H+  (cytosol)
   Genes: (WP_000068091.1 or SEHO0A_RS14665) or WP_000090718.1

80. UMP Kinase, EC 2.7.4.14, 2.7.4.22, 2.7.4.4
   ATP + UMP <=> ADP + UDP  (cytosol)
   Genes: (WP_001220232.1 or SEHO0A_RS09025) or (SEHO0A_RS23660 or WP_000046966.1)

81. ITPcytidine 5-phosphotransferase, EC 2.7.4.14
   Cytidine + ITP(3-) => CMP + H+ + IDP(3-)  (cytosol)
   Genes: (WP_000125003.1 or SEHO0A_RS11085) or (SEHO0A_RS20220 or WP_000806775.1)

82. Nucleoside-Diphosphate Kinase (ATP:IDP), EC 2.7.4.6
   ATP + IDP(3-) <=> ADP + ITP(3-)  (cytosol)
   Genes: SEHO0A_RS18780 or WP_000963847.1

Subsystem: Nucleotide interconversion